AGORA2 Escherichia coli P0302308 3: Tetrahydrobiopterin metabolism
Organism: Escherichia coli P0302308 3
3 reactions and 2 genes.

reaction | equation | compartment | EC | gene rule | PMID
DHPR: 6, 7-Dihydropteridine Reductase | 6,7-dihydrobiopterin + H+ + NADH => NAD+ + 5,6,7,8-tetrahydrobiopterin | cytosol | 1.5.1.34 | ECP03023083_RS04480 | -
GTPCI: GTP Cyclohydrolase I | GTP + H2O => 7,8-dihydroneopterin 3-triphosphate(4-) + Formate + H+ | cytosol | 3.5.4.16 | 1116155.3.2658_1.peg | -
r0398: NADPH:6, 7-Dihydropteridine Oxidoreductase Ec:1.5.1.34 | 6,7-dihydrobiopterin + H+ + NADPH => NADP+ + 5,6,7,8-tetrahydrobiopterin | cytosol | - | ECP03023083_RS04480 | -